One subsystem of EMBL GEMs Streptococcus cristatus AS 1 3089, a genome-scale metabolic model of Streptococcus cristatus AS 1 3089: 39 reactions and 12 genes.
The model file names no subsystems; reactions are grouped by the subsystem or pathway that their identifiers have in BiGG, VMH, KEGG or MetaCyc, so a group may be only a fragment of its pathway.

1. Acetyl-CoA C-acyltransferase (decanoyl-CoA) (r), EC 2.3.1.9
   3-Oxododecanoyl-CoA + Coenzyme A -> Acetyl-CoA + Decanoyl-CoA (n-C10:0CoA)  (cytosol)

2. Acetyl-CoA C-acetyltransferase, EC 2.3.1.9
   2 Acetyl-CoA <-> Acetoacetyl-CoA + Coenzyme A  (cytosol)
   Genes: WP_015604981.1

3. 3-hydroxyacyl-CoA dehydrogenase (acetoacetyl-CoA), EC 1.1.1.35
   Acetoacetyl-CoA + H+ + Nicotinamide adenine dinucleotide - reduced <-> (S)-3-Hydroxybutanoyl-CoA + Nicotinamide adenine dinucleotide  (cytosol)
   Genes: WP_015604982.1

4. 3-hydroxyacyl-CoA dehydratase (3-hydroxybutanoyl-CoA), EC 4.2.1.55
   (S)-3-Hydroxybutanoyl-CoA <-> Crotonoyl-CoA + H2O  (cytosol)
   Genes: WP_015604980.1

5. Acyl-CoA dehydrogenase (butanoyl-CoA), EC 1.3.99.3
   Butanoyl-CoA + Flavin adenine dinucleotide oxidized <-> Crotonoyl-CoA + Flavin adenine dinucleotide reduced  (cytosol)
   Genes: WP_041826801.1

6. Acetyl-CoA C-acyltransferase (butanoyl-CoA) (r), EC 2.3.1.9
   Acetyl-CoA + Butanoyl-CoA <-> 3-Oxohexanoyl-CoA + Coenzyme A  (cytosol)
   Genes: WP_015604981.1

7. 3-hydroxyacyl-CoA dehydrogenase (3-oxohexanoyl-CoA), EC 1.1.1.35
   3-Oxohexanoyl-CoA + H+ + Nicotinamide adenine dinucleotide - reduced <-> (S)-3-Hydroxyhexanoyl-CoA + Nicotinamide adenine dinucleotide  (cytosol)
   Genes: WP_015604982.1

8. 3-hydroxyacyl-CoA dehydratase (3-hydroxyhexanoyl-CoA), EC 4.2.1.74
   (S)-3-Hydroxyhexanoyl-CoA <-> H2O + Trans-Hex-2-enoyl-CoA  (cytosol)
   Genes: WP_015604980.1

9. Acyl-CoA dehydrogenase (hexanoyl-CoA), EC 1.3.99.3
   Flavin adenine dinucleotide oxidized + Hexanoyl-CoA (n-C6:0CoA) <-> Flavin adenine dinucleotide reduced + Trans-Hex-2-enoyl-CoA  (cytosol)
   Genes: WP_041826801.1

10. Acetyl-CoA C-acyltransferase (hexanoyl-CoA) (r), EC 2.3.1.9
   Acetyl-CoA + Hexanoyl-CoA (n-C6:0CoA) <-> 3-Oxooctanoyl-CoA + Coenzyme A  (cytosol)

11. 3-hydroxyacyl-CoA dehydrogenase (3-oxooctanoyl-CoA), EC 1.1.1.35
   3-Oxooctanoyl-CoA + H+ + Nicotinamide adenine dinucleotide - reduced <-> (S)-3-Hydroxyoctanoyl-CoA + Nicotinamide adenine dinucleotide  (cytosol)
   Genes: WP_015604982.1

12. 3-hydroxyacyl-CoA dehydratase (3-hydroxyoctanoyl-CoA), EC 4.2.1.74
   (S)-3-Hydroxyoctanoyl-CoA <-> H2O + Trans-Oct-2-enoyl-CoA  (cytosol)
   Genes: WP_015604980.1

13. Acyl-CoA dehydrogenase (octanoyl-CoA), EC 1.3.99.3
   Flavin adenine dinucleotide oxidized + Octanoyl-CoA (n-C8:0CoA) <-> Flavin adenine dinucleotide reduced + Trans-Oct-2-enoyl-CoA  (cytosol)
   Genes: WP_041826801.1

14. Acetyl-CoA C-acyltransferase (octanoyl-CoA) (r), EC 2.3.1.9
   Acetyl-CoA + Octanoyl-CoA (n-C8:0CoA) <-> 3-Oxodecanoyl-CoA + Coenzyme A  (cytosol)

15. 3-hydroxyacyl-CoA dehydrogenase (3-oxodecanoyl-CoA), EC 1.1.1.35
   3-Oxodecanoyl-CoA + H+ + Nicotinamide adenine dinucleotide - reduced <-> (S)-3-Hydroxydecanoyl-CoA + Nicotinamide adenine dinucleotide  (cytosol)
   Genes: WP_015604982.1

16. 3-hydroxyacyl-CoA dehydratase (3-hydroxydecanoyl-CoA), EC 4.2.1.74
   (S)-3-Hydroxydecanoyl-CoA <-> Trans-Dec-2-enoyl-CoA + H2O  (cytosol)
   Genes: WP_015604980.1

17. Acyl-CoA dehydrogenase (decanoyl-CoA), EC 1.3.99.3
   Decanoyl-CoA (n-C10:0CoA) + Flavin adenine dinucleotide oxidized <-> Trans-Dec-2-enoyl-CoA + Flavin adenine dinucleotide reduced  (cytosol)
   Genes: WP_041826801.1

18. Acetyl-CoA C-acyltransferase (tetradecanoyl-CoA) (r), EC 2.3.1.9
   Acetyl-CoA + Tetradecanoyl-CoA (n-C14:0CoA) <-> 3-Oxohexadecanoyl-CoA + Coenzyme A  (cytosol)

19. 3-hydroxyacyl-CoA dehydrogenase (3-oxohexadecanoyl-CoA), EC 1.1.1.35
   3-Oxohexadecanoyl-CoA + H+ + Nicotinamide adenine dinucleotide - reduced <-> (S)-3-Hydroxyhexadecanoyl-CoA + Nicotinamide adenine dinucleotide  (cytosol)
   Genes: WP_015604982.1

20. 3-hydroxyacyl-CoA dehydratase (3-hydroxyhexadecanoyl-CoA), EC 4.2.1.74
   (S)-3-Hydroxyhexadecanoyl-CoA <-> H2O + Trans-Hexadec-2-enoyl-CoA  (cytosol)
   Genes: WP_015604980.1

21. Acyl-CoA dehydrogenase (hexadecanoyl-CoA), EC 1.3.99.3
   Flavin adenine dinucleotide oxidized + Palmitoyl-CoA (n-C16:0CoA) <-> Flavin adenine dinucleotide reduced + Trans-Hexadec-2-enoyl-CoA  (cytosol)
   Genes: WP_041826801.1

22. 3-cis-2-trans-enoyl-CoA isomerase, EC 5.3.3.8
   Hexadecenoyl-CoA (n-C16:1CoA) <-> Trans-Hexadec-2-enoyl-CoA  (cytosol)
   Genes: WP_015604980.1

23. Acetyl-CoA acyltransferase (hexadecanoyl-CoA), (r)
   3-Oxooctadecanoyl-CoA + Coenzyme A <-> Acetyl-CoA + Palmitoyl-CoA (n-C16:0CoA)  (cytosol)

24. Acetyl-CoA carboxylase, EC 6.4.1.2
   Acetyl-CoA + ATP + Bicarbonate -> ADP + H+ + Malonyl-CoA + Phosphate  (cytosol)
   Genes: WP_015605761.1 and WP_015605762.1 and WP_015605763.1 and WP_015605764.1

25. Malonyl-CoA-ACP transacylase, EC 2.3.1.86
   Acyl carrier protein + Malonyl-CoA <-> Coenzyme A + Malonyl-[acyl-carrier protein]  (cytosol)
   Genes: WP_005591706.1 and WP_015605767.1

26. Beta-ketoacyl-ACP synthase, EC 2.3.1.86
   Acetyl-ACP + H+ + Malonyl-[acyl-carrier protein] -> Acyl carrier protein + Acetoacetyl-ACP + CO2  (cytosol)
   Genes: WP_015605765.1

27. Acetyl-CoA ACP transacylase, EC 2.3.1.86
   Acyl carrier protein + Acetyl-CoA <-> Acetyl-ACP + Coenzyme A  (cytosol)
   Genes: WP_005591706.1 and WP_015605769.1

28. Beta-ketoacyl-ACP synthase (2), EC 2.3.1.180
   Acetyl-CoA + H+ + Malonyl-[acyl-carrier protein] -> Acetoacetyl-ACP + CO2 + Coenzyme A  (cytosol)
   Genes: WP_015605769.1

29. Acyl-CoA dehydrogenase (dodecanoyl-CoA), EC 1.3.99.3
   Dodecanoyl-CoA (n-C12:0CoA) + Flavin adenine dinucleotide oxidized -> Trans-Dodec-2-enoyl-CoA + Flavin adenine dinucleotide reduced  (cytosol)
   Genes: WP_041826801.1

30. 3-hydroxyacyl-CoA dehydratase (3-hydroxydodecanoyl-CoA), EC 4.2.1.74
   (S)-3-Hydroxydodecanoyl-CoA <-> Trans-Dodec-2-enoyl-CoA + H2O  (cytosol)
   Genes: WP_015604980.1

31. Acyl-CoA dehydrogenase (tetradecanoyl-CoA), EC 1.3.99.3
   Flavin adenine dinucleotide oxidized + Tetradecanoyl-CoA (n-C14:0CoA) <-> Flavin adenine dinucleotide reduced + Trans-Tetradec-2-enoyl-CoA  (cytosol)
   Genes: WP_041826801.1

32. 3-cis-2-trans-enoyl-CoA isomerase, EC 5.3.3.8
   Tetradecenoyl-CoA (n-C14:1CoA) <-> Trans-Tetradec-2-enoyl-CoA  (cytosol)
   Genes: WP_015604980.1

33. 3-hydroxyacyl-CoA dehydratase (3-hydroxytetradecanoyl-CoA), EC 4.2.1.74
   (S)-3-Hydroxytetradecanoyl-CoA <-> H2O + Trans-Tetradec-2-enoyl-CoA  (cytosol)
   Genes: WP_015604980.1

34. Acyl-CoA dehydrogenase (octadecanoyl-CoA)
   Flavin adenine dinucleotide oxidized + Stearoyl-CoA (n-C18:0CoA) <-> Flavin adenine dinucleotide reduced + Trans-Octadec-2-enoyl-CoA  (cytosol)
   Genes: WP_041826801.1

35. 3-cis-2-trans-enoyl-CoA isomerase, EC 5.3.3.8
   Octadecenoyl-CoA (n-C18:1CoA) <-> Trans-Octadec-2-enoyl-CoA  (cytosol)
   Genes: WP_015604980.1

36. 3-hydroxyacyl-CoA dehydratase (3-hydroxyoctadecanoyl-CoA), EC 4.2.1.134
   (S)-3-Hydroxyoctadecanoyl-CoA <-> H2O + Trans-Octadec-2-enoyl-CoA  (cytosol)
   Genes: WP_015604980.1

37. 3-hydroxyacyl-CoA dehydrogenase (3-oxododecanoyl-CoA), EC 1.1.1.35
   3-Oxododecanoyl-CoA + H+ + Nicotinamide adenine dinucleotide - reduced <-> (S)-3-Hydroxydodecanoyl-CoA + Nicotinamide adenine dinucleotide  (cytosol)
   Genes: WP_015604982.1

38. 3-hydroxyacyl-CoA dehydrogenase (3-oxotetradecanoyl-CoA), EC 1.1.1.35
   3-Oxotetradecanoyl-CoA + H+ + Nicotinamide adenine dinucleotide - reduced <-> (S)-3-Hydroxytetradecanoyl-CoA + Nicotinamide adenine dinucleotide  (cytosol)
   Genes: WP_015604982.1

39. 3-hydroxyacyl-CoA dehydrogenase (3-oxooctadecanoyl-CoA), peroxisomal, EC 1.1.1.35
   3-Oxooctadecanoyl-CoA + H+ + Nicotinamide adenine dinucleotide - reduced <-> (S)-3-Hydroxyoctadecanoyl-CoA + Nicotinamide adenine dinucleotide  (cytosol)
   Genes: WP_015604982.1

Subsystem: Membrane Lipid Metabolism